AGORA2 Escherichia coli KTE54: N-glycan degradation
Organism: Escherichia coli KTE54
8 reactions and 8 genes.

1. CMP-N-acetylneuraminate:alpha-N-acetylneuraminyl-2,3-beta-D-galactoside alpha-2,8-N-acetylneuraminyltransferase
   CMP-N-acetyl-beta-neuraminate(2-) + alpha-N-acetylneuraminosyl-(2->3)-beta-D-galactosyl-(1->4)-beta-D-glucosylceramide(1-) ⇌ CMP + GD3 + H+  (cytosol)
   Genes: A1SG_RS13510

2. CMP-N-acetylneuraminate:alpha-N-acetylneuraminyl-2,3-beta-D-galactoside alpha-2,8-N-acetylneuraminyltransferase
   alpha-N-Acetylneuraminyl-2,3-beta-D-galactosyl-R + CMP-N-acetyl-beta-neuraminate(2-) ⇌ alpha-N-Acetylneuraminyl-2,8-alpha-N-acetylneuraminyl-2,3-beta-D- galactosyl-R + CMP + H+  (cytosol)
   Genes: A1SG_RS13510

3. Acylneuraminyl hydrolase
   N-acetylneuraminate + GT1b ⇌ GQ1 + H2O  (cytosol)
   Genes: WP_000871518.1

4. Acylneuraminyl hydrolase
   N-acetylneuraminate + D-galactosyl-N-acylsphingosine + H+ ⇌ N-Acetylneuraminyl-Galactosylceramide + H2O  (cytosol)
   Genes: WP_000871518.1

5. beta-L-galactose-1-phosphate phosphohydrolase
   D-galactopyranose 1-phosphate + H2O ⇌ L-Galactose + phosphate  (cytosol)
   Genes: WP_001309561.1

6. Dolichyl-beta-D-mannosyl-phosphate dolichylphosphohydrolase
   Dolichyl phosphate D-mannose, human liver homolog + 10 H2O ⇌ dolichyl phosphate(2-) + 10 H+ + 10 D-Mannose  (cytosol)
   Genes: WP_001306594.1

7. D-Galactosyl-N-acetyl-D-galactosaminyl-(N-acetylneuraminyl)-D- galactosyl-D-glucosylceramide galactohydrolase
   ganglioside GM1 + H2O ⇌ N-Acetyl-D-galactosaminyl-1,4-beta-N-acetylneuraminyl-2,3-alpha-D- galactosyl-1,4-beta-D-glucosylceramide + D-Galactose  (cytosol)
   Genes: WP_000177868.1 or A1SG_RS13860

8. UDP-alpha-D-galactose:D-galactosyl-(1->4)-beta-D-glucosyl-R 3-beta-galactosyltransferase
   D-Galactosyl-1,4-beta-D-glucosyl-R + UDP-D-galactose(2-) ⇌ D-Galactosyl-1,3-beta-D-galactosyl-1,4-beta-D-glucosyl-R + H+ + UDP  (cytosol)
   Genes: WP_000139685.1 or A1SG_RS14785

Genes: A1SG_RS13510, WP_000871518.1, WP_001309561.1, WP_001306594.1, WP_000177868.1, A1SG_RS13860, WP_000139685.1, A1SG_RS14785